# Microbial metabolism in diverse environments - Baudoinia panamericana (part 1 of 2)
KEGG pathway bcom01120
Organism: Baudoinia panamericana (Eukaryotes > Fungi > Ascomycetes > Dothideomycetes)
Genes are placed on KEGG's reference pathway by orthology. The organism may not use every step.
Only part of this genome's gene assignments is listed here.
Class: Pathway map

Pentose phosphate pathway (Pentose phosphate cycle) (module M00004, complete in this genome)
(1) beta-D-Glucose 6-phosphate <=> D-Glucono-1,5-lactone 6-phosphate. beta-D-Glucose 6-phosphate + NADP+ <=> D-Glucono-1,5-lactone 6-phosphate + NADPH + H+ (R02736, EC 1.1.1.363, 1.1.1.49). Catalysed by glucose-6-phosphate 1-dehydrogenase: BAUCODRAFT_450434. Alternatively: beta-D-Glucose 6-phosphate + NAD+ <=> D-Glucono-1,5-lactone 6-phosphate + NADH + H+ (R10907, EC 1.1.1.363). Catalysed by glucose-6-phosphate 1-dehydrogenase: BAUCODRAFT_450434.
(2) D-Glucono-1,5-lactone 6-phosphate <=> 6-Phospho-D-gluconate. D-Glucono-1,5-lactone 6-phosphate + H2O <=> 6-Phospho-D-gluconate (R02035, EC 3.1.1.31). Catalysed by 6-phosphogluconolactonase: BAUCODRAFT_35631.
(3) 6-Phospho-D-gluconate <=> D-Ribulose 5-phosphate. 6-Phospho-D-gluconate + NADP+ <=> D-Ribulose 5-phosphate + CO2 + NADPH + H+ (R01528, EC 1.1.1.44). Catalysed by 6-phosphogluconate dehydrogenase: BAUCODRAFT_34841, BAUCODRAFT_63981. Alternatively: 6-Phospho-D-gluconate + NAD+ <=> D-Ribulose 5-phosphate + CO2 + NADH + H+ (R10221, EC 1.1.1.343). Catalysed by 6-phosphogluconate dehydrogenase: BAUCODRAFT_34841, BAUCODRAFT_63981.
(4) D-Ribulose 5-phosphate <=> D-Xylulose 5-phosphate (R01529, EC 5.1.3.1). Catalysed by ribulose-phosphate 3-epimerase: BAUCODRAFT_36960.
(5) From the product of step 3: D-Ribulose 5-phosphate <=> D-Ribose 5-phosphate. D-Ribose 5-phosphate <=> D-Ribulose 5-phosphate (R01056, EC 5.3.1.6). Catalysed by ribose 5-phosphate isomerase A: BAUCODRAFT_116659; ribose 5-phosphate isomerase B: BAUCODRAFT_76570.
(6) D-Ribose 5-phosphate + D-Xylulose 5-phosphate <=> Sedoheptulose 7-phosphate + D-Glyceraldehyde 3-phosphate. Sedoheptulose 7-phosphate + D-Glyceraldehyde 3-phosphate <=> D-Ribose 5-phosphate + D-Xylulose 5-phosphate (R01641, EC 2.2.1.1). Catalysed by transketolase: BAUCODRAFT_31694.
(7) Sedoheptulose 7-phosphate + D-Glyceraldehyde 3-phosphate <=> D-Erythrose 4-phosphate + D-Fructose 6-phosphate (R08575, EC 2.2.1.2). Catalysed by transaldolase: BAUCODRAFT_36182.
(8) D-Erythrose 4-phosphate + D-Xylulose 5-phosphate <=> D-Fructose 6-phosphate + D-Glyceraldehyde 3-phosphate. D-Fructose 6-phosphate + D-Glyceraldehyde 3-phosphate <=> D-Erythrose 4-phosphate + D-Xylulose 5-phosphate (R01067, EC 2.2.1.1). Catalysed by transketolase: BAUCODRAFT_31694.
(9) D-Fructose 6-phosphate <=> alpha-D-Glucose 6-phosphate. alpha-D-Glucose 6-phosphate <=> D-Fructose 6-phosphate (R13199, EC 5.3.1.9). Catalysed by glucose-6-phosphate isomerase: BAUCODRAFT_243737.
(10) alpha-D-Glucose 6-phosphate <=> beta-D-Glucose 6-phosphate (R02739, EC 5.1.3.15, 5.3.1.9). Catalysed by glucose-6-phosphate 1-epimerase: BAUCODRAFT_338824; glucose-6-phosphate isomerase: BAUCODRAFT_243737.

Formaldehyde assimilation, xylulose monophosphate pathway (module M00344, complete in this genome)
(1) Formaldehyde <=> Glycerone. D-Xylulose 5-phosphate + Formaldehyde <=> D-Glyceraldehyde 3-phosphate + Glycerone (R01440, EC 2.2.1.3). Catalysed by dihydroxyacetone synthase: BAUCODRAFT_75705.
(2) Glycerone <=> Glycerone phosphate. ATP + Glycerone <=> ADP + Glycerone phosphate (R01011, EC 2.7.1.29). Catalysed by triose/dihydroxyacetone kinase / FAD-AMP lyase (cyclizing): BAUCODRAFT_192470, BAUCODRAFT_420155.
(3) Glycerone phosphate <=> D-Fructose 1,6-bisphosphate. D-Fructose 1,6-bisphosphate <=> Glycerone phosphate + D-Glyceraldehyde 3-phosphate (R01068, EC 4.1.2.13). Catalysed by fructose-bisphosphate aldolase, class II: BAUCODRAFT_135756, BAUCODRAFT_32415, BAUCODRAFT_66832.
(4) D-Fructose 1,6-bisphosphate <=> D-Fructose 6-phosphate. D-Fructose 1,6-bisphosphate + H2O <=> D-Fructose 6-phosphate + Orthophosphate (R00762, EC 3.1.3.11). Catalysed by fructose-1,6-bisphosphatase I: BAUCODRAFT_66194.

Assimilatory sulfate reduction, sulfate => H2S (module M00176, complete in this genome)
(1) Sulfate <=> Adenylyl sulfate. ATP + Sulfate <=> Diphosphate + Adenylyl sulfate (R00529, EC 2.7.7.4). Catalysed by sulfate adenylyltransferase: BAUCODRAFT_22883.
(2) Adenylyl sulfate <=> 3'-Phosphoadenylyl sulfate. ATP + Adenylyl sulfate <=> ADP + 3'-Phosphoadenylyl sulfate (R00509, EC 2.7.1.25). Catalysed by adenylylsulfate kinase: BAUCODRAFT_128244.
(3) 3'-Phosphoadenylyl sulfate <=> Sulfite. Thioredoxin + 3'-Phosphoadenylyl sulfate <=> Thioredoxin disulfide + Sulfite + Adenosine 3',5'-bisphosphate (R02021, EC 1.8.4.8). Catalysed by phosphoadenosine phosphosulfate reductase: BAUCODRAFT_411186.
(4) Sulfite <=> Hydrogen sulfide. Hydrogen sulfide + 3 NADP+ + 3 H2O <=> Sulfite + 3 NADPH + 3 H+ (R00858, EC 1.8.1.2). Catalysed by sulfite reductase (NADPH) flavoprotein alpha-component: BAUCODRAFT_29943; sulfite reductase (NADPH) hemoprotein beta-component: BAUCODRAFT_302787.

Assimilatory nitrate reduction, nitrate => ammonia (module M00531, complete in this genome)
(1) Nitrate <=> Nitrite. Nitrite + NAD+ + H2O <=> Nitrate + NADH + H+ (R00794, EC 1.7.1.1, 1.7.1.2). Catalysed by nitrate reductase (NAD(P)H): BAUCODRAFT_108920, BAUCODRAFT_70791. Alternatively: Nitrite + NADP+ + H2O <=> Nitrate + NADPH + H+ (R00796, EC 1.7.1.2, 1.7.1.3). Catalysed by nitrate reductase (NAD(P)H): BAUCODRAFT_108920, BAUCODRAFT_70791.
(2) Nitrite <=> Ammonia. Ammonia + 3 NAD+ + 2 H2O <=> Nitrite + 3 NADH + 3 H+ (R00787, EC 1.7.1.4). Catalysed by nitrite reductase (NAD(P)H): BAUCODRAFT_476493. Alternatively: Ammonia + 3 NADP+ + 2 H2O <=> Nitrite + 3 NADPH + 3 H+ (R00789, EC 1.7.1.4). Catalysed by nitrite reductase (NAD(P)H): BAUCODRAFT_476493.

Galacturonate degradation, fungi, galacturonate => glycerol (module M00630, complete in this genome)
(1) D-Galacturonate <=> L-Galactonate. L-Galactonate + NADP+ <=> D-Galacturonate + NADPH + H+ (R07676, EC 1.1.1.365). Catalysed by D-galacturonate reductase: BAUCODRAFT_518265.
(2) L-Galactonate <=> 2-Dehydro-3-deoxy-L-galactonate. L-Galactonate <=> 2-Dehydro-3-deoxy-L-galactonate + H2O (R10532, EC 4.2.1.146). Catalysed by L-galactonate dehydratase: BAUCODRAFT_37158.
(3) 2-Dehydro-3-deoxy-L-galactonate <=> L-Glyceraldehyde. 2-Dehydro-3-deoxy-L-galactonate <=> Pyruvate + L-Glyceraldehyde (R10550, EC 4.1.2.54). Catalysed by L-threo-3-deoxy-hexylosonate aldolase: BAUCODRAFT_28953.
(4) L-Glyceraldehyde <=> Glycerol. L-Glyceraldehyde + NADPH + H+ <=> Glycerol + NADP+ (R10563, EC 1.1.1.372). Catalysed by L-glyceraldehyde reductase: BAUCODRAFT_31372.

Reductive pentose phosphate cycle (Calvin cycle) (module M00165, partly present)
(1) CO2 + D-Ribulose 1,5-bisphosphate <=> 3-Phospho-D-glycerate. Reaction R00024.
(2) 3-Phospho-D-glycerate <=> 3-Phospho-D-glyceroyl phosphate. ATP + 3-Phospho-D-glycerate <=> ADP + 3-Phospho-D-glyceroyl phosphate (R01512, EC 2.7.2.3). Catalysed by phosphoglycerate kinase: BAUCODRAFT_100615.
(3) 3-Phospho-D-glyceroyl phosphate <=> D-Glyceraldehyde 3-phosphate. D-Glyceraldehyde 3-phosphate + Orthophosphate + NAD+ <=> 3-Phospho-D-glyceroyl phosphate + NADH + H+ (R01061, EC 1.2.1.12). Catalysed by glyceraldehyde 3-phosphate dehydrogenase (phosphorylating): BAUCODRAFT_148273.
(4) D-Glyceraldehyde 3-phosphate <=> Glycerone phosphate (R01015, EC 5.3.1.1). Catalysed by triosephosphate isomerase (TIM): BAUCODRAFT_410219, BAUCODRAFT_76279.
(5) D-Glyceraldehyde 3-phosphate + Glycerone phosphate <=> D-Fructose 1,6-bisphosphate. Reaction R01068 (BAUCODRAFT_135756, BAUCODRAFT_32415, BAUCODRAFT_66832), as in step 3 of module M00344.
(6) D-Fructose 1,6-bisphosphate <=> D-Fructose 6-phosphate. Reaction R00762 (BAUCODRAFT_66194), as in step 4 of module M00344.
(7) D-Fructose 6-phosphate + D-Glyceraldehyde 3-phosphate <=> D-Erythrose 4-phosphate + D-Xylulose 5-phosphate. Reaction R01067 (BAUCODRAFT_31694), as in step 8 of module M00004.
(8) D-Erythrose 4-phosphate + Glycerone phosphate <=> Sedoheptulose 1,7-bisphosphate. Sedoheptulose 1,7-bisphosphate <=> Glycerone phosphate + D-Erythrose 4-phosphate (R01829, EC 4.1.2.13). Catalysed by fructose-bisphosphate aldolase, class II: BAUCODRAFT_135756, BAUCODRAFT_32415, BAUCODRAFT_66832.
(9) From the product of step 7: D-Erythrose 4-phosphate + D-Fructose 6-phosphate <=> Sedoheptulose 7-phosphate + D-Glyceraldehyde 3-phosphate. Reaction R08575 (BAUCODRAFT_36182), as in step 7 of module M00004.
(10) From the product of step 8: Sedoheptulose 1,7-bisphosphate <=> Sedoheptulose 7-phosphate. Reaction R01845.
(11) Sedoheptulose 7-phosphate + D-Glyceraldehyde 3-phosphate <=> D-Ribose 5-phosphate + D-Xylulose 5-phosphate. Reaction R01641 (BAUCODRAFT_31694), as in step 6 of module M00004.
(12) D-Ribose 5-phosphate <=> D-Ribulose 5-phosphate. Reaction R01056 (BAUCODRAFT_116659, BAUCODRAFT_76570), as in step 5 of module M00004.
(13) From the product of step 11: D-Xylulose 5-phosphate <=> D-Ribulose 5-phosphate. Reaction R01529 (BAUCODRAFT_36960), as in step 4 of module M00004.
(14) D-Ribulose 5-phosphate <=> D-Ribulose 1,5-bisphosphate. Reaction R01523.

C4-dicarboxylic acid cycle, phosphoenolpyruvate carboxykinase type (module M00170, partly present)
(1) Phosphoenolpyruvate <=> Oxaloacetate. Reaction R00345.
(2) Oxaloacetate <=> L-Aspartate. L-Aspartate + 2-Oxoglutarate <=> Oxaloacetate + L-Glutamate (R00355, EC 2.6.1.1). Catalysed by aspartate aminotransferase, cytoplasmic: BAUCODRAFT_26640; aspartate aminotransferase, mitochondrial: BAUCODRAFT_33868.
(3) L-Aspartate <=> Oxaloacetate. Reaction R00355 (BAUCODRAFT_26640, BAUCODRAFT_33868), as in step 2 of module M00170.
(4) Oxaloacetate <=> Phosphoenolpyruvate. ATP + Oxaloacetate <=> ADP + Phosphoenolpyruvate + CO2 (R00341, EC 4.1.1.49). Catalysed by phosphoenolpyruvate carboxykinase (ATP): BAUCODRAFT_145061.

Further reactions
* Acetyl-CoA <=> Malonyl-CoA. ATP + Acetyl-CoA + HCO3- <=> ADP + Orthophosphate + Malonyl-CoA (R00742, EC 6.4.1.2). Catalysed by acetyl-CoA carboxylase / biotin carboxylase 1: BAUCODRAFT_36199.
* 3-Hydroxypropionyl-CoA <=> Propenoyl-CoA. 3-Hydroxypropionyl-CoA <=> Propenoyl-CoA + H2O (R03045, EC 4.2.1.17). Catalysed by enoyl-CoA hydratase: BAUCODRAFT_114991.
* Succinate <=> Fumarate. Quinone + Succinate <=> Hydroquinone + Fumarate (R02164, EC 1.3.5.1). Catalysed by succinate dehydrogenase (ubiquinone) flavoprotein subunit: BAUCODRAFT_114209, BAUCODRAFT_26548; succinate dehydrogenase (ubiquinone) iron-sulfur subunit: BAUCODRAFT_134827.
* Fumarate <=> (S)-Malate. (S)-Malate <=> Fumarate + H2O (R01082, EC 4.2.1.2). Catalysed by fumarate hydratase, class II: BAUCODRAFT_25690.
* Crotonoyl-CoA <=> (S)-3-Hydroxybutanoyl-CoA. (S)-3-Hydroxybutanoyl-CoA <=> Crotonoyl-CoA + H2O (R03026, EC 4.2.1.17). Catalysed by enoyl-CoA hydratase: BAUCODRAFT_114991.
* Acetoacetyl-CoA <=> Acetyl-CoA. 2 Acetyl-CoA <=> CoA + Acetoacetyl-CoA (R00238, EC 2.3.1.9). Catalysed by acetyl-CoA C-acetyltransferase: BAUCODRAFT_34953, BAUCODRAFT_61941.
* Pyruvate <=> Oxaloacetate. ATP + Pyruvate + HCO3- <=> ADP + Orthophosphate + Oxaloacetate (R00344, EC 6.4.1.1). Catalysed by pyruvate carboxylase: BAUCODRAFT_28589.
* Oxaloacetate <=> (S)-Malate. (S)-Malate + NAD+ <=> Oxaloacetate + NADH + H+ (R00342, EC 1.1.1.37). Catalysed by malate dehydrogenase: BAUCODRAFT_122619.
* 2-Oxoglutarate <=> Isocitrate. Isocitrate + NADP+ <=> 2-Oxoglutarate + CO2 + NADPH + H+ (R00267, EC 1.1.1.42). Catalysed by isocitrate dehydrogenase: BAUCODRAFT_78276.
* Isocitrate <=> cis-Aconitate. Isocitrate <=> cis-Aconitate + H2O (R01900, EC 4.2.1.3). Catalysed by aconitate hydratase: BAUCODRAFT_63400.
* cis-Aconitate <=> Citrate. Citrate <=> cis-Aconitate + H2O (R01325, EC 4.2.1.3). Catalysed by aconitate hydratase: BAUCODRAFT_63400.
* Citrate <=> Acetyl-CoA. ATP + Citrate + CoA <=> ADP + Orthophosphate + Acetyl-CoA + Oxaloacetate (R00352, EC 2.3.3.8). Catalysed by ATP citrate (pro-S)-lyase: BAUCODRAFT_297058, BAUCODRAFT_38661.
* 2-Oxoglutarate + Acetyl-CoA <=> (R)-2-Hydroxybutane-1,2,4-tricarboxylate. Acetyl-CoA + H2O + 2-Oxoglutarate <=> (R)-2-Hydroxybutane-1,2,4-tricarboxylate + CoA (R00271, EC 2.3.3.14). Catalysed by homocitrate synthase: BAUCODRAFT_39689.
* (Z)-But-1-ene-1,2,4-tricarboxylate <=> Homoisocitrate. Homoisocitrate <=> (Z)-But-1-ene-1,2,4-tricarboxylate + H2O (R04371, EC 4.2.1.36). Catalysed by homoaconitate hydratase: BAUCODRAFT_34146.
* Homoisocitrate <=> 2-Oxoadipate. Homoisocitrate + NAD+ <=> 2-Oxoadipate + CO2 + NADH + H+ (R01934, EC 1.1.1.87). Catalysed by homoisocitrate dehydrogenase: BAUCODRAFT_73623.
* Oxaloacetate + Acetyl-CoA <=> Citrate. Citrate + CoA <=> Acetyl-CoA + H2O + Oxaloacetate (R00351, EC 2.3.3.1, 2.3.3.5). Catalysed by citrate synthase: BAUCODRAFT_34097; 2-methylcitrate synthase: BAUCODRAFT_124199.
* Isocitrate <=> Oxalosuccinate. Isocitrate + NADP+ <=> Oxalosuccinate + NADPH + H+ (R01899, EC 1.1.1.42). Catalysed by isocitrate dehydrogenase: BAUCODRAFT_78276.
* Oxalosuccinate <=> 2-Oxoglutarate. Oxalosuccinate <=> 2-Oxoglutarate + CO2 (R00268, EC 1.1.1.42). Catalysed by isocitrate dehydrogenase: BAUCODRAFT_78276.
* 2-Oxoglutarate <=> L-Glutamate. L-Glutamate + NADP+ + H2O <=> 2-Oxoglutarate + Ammonia + NADPH + H+ (R00248, EC 1.4.1.4). Catalysed by glutamate dehydrogenase (NADP+): BAUCODRAFT_32852.
* 5-Oxopentanoate <=> Glutarate. 5-Oxopentanoate + NAD+ + H2O <=> Glutarate + NADH + H+ (R02401, EC 1.2.1.20). Catalysed by succinate-semialdehyde dehydrogenase / glutarate-semialdehyde dehydrogenase: BAUCODRAFT_146014, BAUCODRAFT_73540.
* Glutaryl-CoA <=> Crotonoyl-CoA. Glutaryl-CoA + Electron-transferring flavoprotein <=> Crotonoyl-CoA + Reduced electron-transferring flavoprotein + CO2 (R02488, EC 1.3.8.6). Catalysed by glutaryl-CoA dehydrogenase: BAUCODRAFT_506918.
* Glycine <=> L-Serine. 5,10-Methylenetetrahydrofolate + Glycine + H2O <=> Tetrahydrofolate + L-Serine (R00945, EC 2.1.2.1). Catalysed by glycine hydroxymethyltransferase: BAUCODRAFT_145600, BAUCODRAFT_148650.
* L-Serine <=> Hydroxypyruvate. L-Serine + Glyoxylate <=> Hydroxypyruvate + Glycine (R00588, EC 2.6.1.45). Catalysed by alanine-glyoxylate transaminase / serine-glyoxylate transaminase / serine-pyruvate transaminase: BAUCODRAFT_33329.
* Hydroxypyruvate <=> D-Glycerate. D-Glycerate + NAD+ <=> Hydroxypyruvate + NADH + H+ (R01388, EC 1.1.1.26). Catalysed by glyoxylate reductase: BAUCODRAFT_29293.
* 2-Phospho-D-glycerate <=> Phosphoenolpyruvate. 2-Phospho-D-glycerate <=> Phosphoenolpyruvate + H2O (R00658, EC 4.2.1.11). Catalysed by enolase 1/2/3: BAUCODRAFT_39546.
* 5-Carboxy-2-pentenoyl-CoA <=> (3S)-3-Hydroxyadipyl-CoA. 5-Carboxy-2-pentenoyl-CoA + H2O <=> (3S)-3-Hydroxyadipyl-CoA (R06942, EC 4.2.1.17). Catalysed by enoyl-CoA hydratase: BAUCODRAFT_114991.
* (3S)-3-Hydroxyadipyl-CoA <=> 3-Oxoadipyl-CoA. (3S)-3-Hydroxyadipyl-CoA + NAD+ <=> 3-Oxoadipyl-CoA + NADH + H+ (R06941, EC 1.1.1.157). Catalysed by 3-hydroxybutyryl-CoA dehydrogenase: BAUCODRAFT_253769.
* Pyruvate <=> L-Alanine. L-Alanine + 2-Oxoglutarate <=> Pyruvate + L-Glutamate (R00258, EC 2.6.1.2). Catalysed by alanine transaminase: BAUCODRAFT_63743.
* Acetate <=> Acetyl phosphate. ATP + Acetate <=> ADP + Acetyl phosphate (R00315, EC 2.7.2.1). Catalysed by acetate kinase: BAUCODRAFT_395457.
* Acetate <=> Acetyl-CoA. ATP + Acetate + CoA <=> AMP + Diphosphate + Acetyl-CoA (R00235, EC 6.2.1.1). Catalysed by acetyl-CoA synthetase: BAUCODRAFT_524050.
* Formate + Tetrahydrofolate <=> 10-Formyltetrahydrofolate. Tetrahydrofolate + Formate + ATP <=> ADP + Orthophosphate + 10-Formyltetrahydrofolate (R00943, EC 6.3.4.3). Catalysed by methylenetetrahydrofolate dehydrogenase (NADP+) / methenyltetrahydrofolate cyclohydrolase / formyltetrahydrofolate synthetase: BAUCODRAFT_27658.
* 10-Formyltetrahydrofolate <=> 5,10-Methenyltetrahydrofolate. 5,10-Methenyltetrahydrofolate + H2O <=> 10-Formyltetrahydrofolate + H+ (R01655, EC 3.5.4.9). Catalysed by methylenetetrahydrofolate dehydrogenase (NADP+) / methenyltetrahydrofolate cyclohydrolase / formyltetrahydrofolate synthetase: BAUCODRAFT_27658.
* 5,10-Methenyltetrahydrofolate <=> 5,10-Methylenetetrahydrofolate. 5,10-Methylenetetrahydrofolate + NADP+ <=> 5,10-Methenyltetrahydrofolate + NADPH (R01220, EC 1.5.1.5). Catalysed by methylenetetrahydrofolate dehydrogenase (NADP+) / methenyltetrahydrofolate cyclohydrolase / formyltetrahydrofolate synthetase: BAUCODRAFT_27658.
* (2R)-3-Sulfolactate <=> 3-Sulfopyruvate. (2R)-3-Sulfolactate + NAD+ <=> 3-Sulfopyruvate + NADH + H+ (R07136, EC 1.1.1.37). Catalysed by malate dehydrogenase: BAUCODRAFT_122619.
* D-Galactonate <=> 2-Dehydro-3-deoxy-D-galactonate. D-Galactonate <=> 2-Dehydro-3-deoxy-D-galactonate + H2O (R03033, EC 4.2.1.6). Catalysed by galactonate dehydratase: BAUCODRAFT_62416.
* L-Aspartate <=> 4-Phospho-L-aspartate. ATP + L-Aspartate <=> ADP + 4-Phospho-L-aspartate (R00480, EC 2.7.2.4). Catalysed by aspartate kinase: BAUCODRAFT_147727.
* 4-Phospho-L-aspartate <=> L-Aspartate 4-semialdehyde. L-Aspartate 4-semialdehyde + Orthophosphate + NADP+ <=> 4-Phospho-L-aspartate + NADPH + H+ (R02291, EC 1.2.1.11). Catalysed by aspartate-semialdehyde dehydrogenase: BAUCODRAFT_86008.
* 3-Oxopropanoate <=> Acetyl-CoA. 3-Oxopropanoate + CoA + NAD+ <=> Acetyl-CoA + CO2 + NADH + H+ (R00705, EC 1.2.1.18, 1.2.1.27). Catalysed by malonate-semialdehyde dehydrogenase (acetylating) / methylmalonate-semialdehyde dehydrogenase: BAUCODRAFT_35125.
* 3-Oxopropanoate <=> Acetyl-CoA. 3-Oxopropanoate + CoA + NADP+ <=> Acetyl-CoA + CO2 + NADPH + H+ (R00706, EC 1.2.1.18). Catalysed by malonate-semialdehyde dehydrogenase (acetylating) / methylmalonate-semialdehyde dehydrogenase: BAUCODRAFT_35125.
* D-Fructose 6-phosphate <=> D-Fructose 1,6-bisphosphate. ATP + D-Fructose 6-phosphate <=> ADP + D-Fructose 1,6-bisphosphate (R00756, EC 2.7.1.11). Catalysed by 6-phosphofructokinase 1: BAUCODRAFT_257650.
* (S)-Malate <=> Pyruvate + CO2. (S)-Malate + NADP+ <=> Pyruvate + CO2 + NADPH + H+ (R00216, EC 1.1.1.40). Catalysed by malate dehydrogenase (oxaloacetate-decarboxylating)(NADP+): BAUCODRAFT_71830.
* Catechol <=> cis,cis-Muconate. Catechol + Oxygen <=> cis,cis-Muconate (R00817, EC 1.13.11.1). Catalysed by catechol 1,2-dioxygenase: BAUCODRAFT_429138, BAUCODRAFT_433129.
* 2-Methylcitrate <=> (Z)-But-2-ene-1,2,3-tricarboxylate. 2-Methylcitrate <=> (Z)-But-2-ene-1,2,3-tricarboxylate + H2O (R04424, EC 4.2.1.79). Catalysed by 2-methylcitrate dehydratase: BAUCODRAFT_35814.
* Acetaldehyde <=> Acetate. Acetaldehyde + NAD+ + H2O <=> Acetate + NADH + H+ (R00710, EC 1.2.1.3). Catalysed by aldehyde dehydrogenase (NAD+): BAUCODRAFT_30030, BAUCODRAFT_311185, BAUCODRAFT_555258, BAUCODRAFT_74129.
* Ethylene oxide <=> Ethylene glycol. Ethylene oxide + H2O <=> Ethylene glycol (R05842, EC 3.3.2.10). Catalysed by soluble epoxide hydrolase / lipid-phosphate phosphatase: BAUCODRAFT_96023.
* Glycolate <=> Glyoxylate. Glycolate + Oxygen <=> Glyoxylate + Hydrogen peroxide (R00475, EC 1.1.3.15). Catalysed by (S)-2-hydroxy-acid oxidase: BAUCODRAFT_29908, BAUCODRAFT_35563.
* Glycolate <=> Glyoxylate. Glycolate + NAD+ <=> Glyoxylate + NADH + H+ (R00717, EC 1.1.1.26). Catalysed by glyoxylate reductase: BAUCODRAFT_29293.
* 3-Hydroxypropanoate <=> 3-Oxopropanoate. 3-Hydroxypropanoate + NAD+ <=> 3-Oxopropanoate + NADH + H+ (R01608, EC 1.1.1.59). Catalysed by 3-hydroxyisobutyrate/3-hydroxypropionate dehydrogenase: BAUCODRAFT_39046, BAUCODRAFT_70484.
* Succinate <=> Succinyl-CoA. ITP + Succinate + CoA <=> IDP + Orthophosphate + Succinyl-CoA (R00727, EC 6.2.1.4). Catalysed by succinyl-CoA synthetase alpha subunit: BAUCODRAFT_147215, BAUCODRAFT_195121; succinyl-CoA synthetase beta subunit: BAUCODRAFT_26990.
* Fumarate + Acetoacetate <=> 4-Fumarylacetoacetate. Acetoacetate + Fumarate <=> 4-Fumarylacetoacetate + H2O (R01364, EC 3.7.1.2). Catalysed by fumarylacetoacetase: BAUCODRAFT_188719, BAUCODRAFT_527281, BAUCODRAFT_543794, BAUCODRAFT_546940, BAUCODRAFT_60763, BAUCODRAFT_63654.
* (S)-Malate <=> Glyoxylate. (S)-Malate + CoA <=> Acetyl-CoA + H2O + Glyoxylate (R00472, EC 2.3.3.9). Catalysed by malate synthase: BAUCODRAFT_73999.
* Pyruvate <=> Phosphoenolpyruvate. ATP + Pyruvate <=> ADP + Phosphoenolpyruvate (R00200, EC 2.7.1.40). Catalysed by pyruvate kinase: BAUCODRAFT_35687.
* Pyruvate <=> Acetyl-CoA. Pyruvate + CoA + NAD+ <=> Acetyl-CoA + CO2 + NADH + H+ (R00209, EC 1.2.1.104). Catalysed by pyruvate dehydrogenase E1 component subunit alpha: BAUCODRAFT_31706; pyruvate dehydrogenase E1 component subunit beta: BAUCODRAFT_76950; dihydrolipoyl dehydrogenase: BAUCODRAFT_576792; pyruvate dehydrogenase E2 component (dihydrolipoyllysine-residue acetyltransferase): BAUCODRAFT_33972.
* Pyruvate + Succinate semialdehyde <=> 2,4-Dihydroxyhept-2-enedioate. Succinate semialdehyde + Pyruvate <=> 2,4-Dihydroxyhept-2-enedioate (R01647, EC 4.1.2.52). Catalysed by 4-hydroxy-2-oxoheptanedioate aldolase: BAUCODRAFT_198426.
* Succinate semialdehyde <=> Succinate. Succinate semialdehyde + NAD+ + H2O <=> Succinate + NADH + H+ (R00713, EC 1.2.1.16). Catalysed by succinate-semialdehyde dehydrogenase / glutarate-semialdehyde dehydrogenase: BAUCODRAFT_146014, BAUCODRAFT_73540.
* Succinate semialdehyde <=> Succinate. Succinate semialdehyde + NADP+ + H2O <=> Succinate + NADPH + H+ (R00714, EC 1.2.1.16, 1.2.1.79). Catalysed by succinate-semialdehyde dehydrogenase / glutarate-semialdehyde dehydrogenase: BAUCODRAFT_146014, BAUCODRAFT_73540.
* (S)-3-Hydroxybutanoyl-CoA <=> Acetoacetyl-CoA. (S)-3-Hydroxybutanoyl-CoA + NADP+ <=> Acetoacetyl-CoA + NADPH + H+ (R01976, EC 1.1.1.157). Catalysed by 3-hydroxybutyryl-CoA dehydrogenase: BAUCODRAFT_253769.
* 4-Methylcatechol <=> 3-Methyl-cis,cis-hexadienedioate. 4-Methylcatechol + Oxygen <=> 3-Methyl-cis,cis-hexadienedioate (R05299, EC 1.13.11.1). Catalysed by catechol 1,2-dioxygenase: BAUCODRAFT_429138, BAUCODRAFT_433129.
* L-Glutamate <=> L-Glutamine. 2 L-Glutamate + NAD+ <=> L-Glutamine + 2-Oxoglutarate + NADH + H+ (R00093, EC 1.4.1.14). Catalysed by glutamate synthase (NADH): BAUCODRAFT_475239.
* L-Glutamate <=> 2-Oxoglutarate. L-Glutamate + NAD+ + H2O <=> 2-Oxoglutarate + Ammonia + NADH + H+ (R00243, EC 1.4.1.2). Catalysed by glutamate dehydrogenase: BAUCODRAFT_71533.
* 2-Oxoglutarate <=> Succinyl-CoA. 2-Oxoglutarate + CoA + NAD+ <=> Succinyl-CoA + CO2 + NADH + H+ (R08549, EC 1.2.1.105). Catalysed by 2-oxoglutarate dehydrogenase E1 component: BAUCODRAFT_32342; dihydrolipoyl dehydrogenase: BAUCODRAFT_576792; 2-oxoglutarate dehydrogenase E2 component (dihydrolipoamide succinyltransferase): BAUCODRAFT_30005.
* L-Glutamate <=> 4-Aminobutanoate. L-Glutamate <=> 4-Aminobutanoate + CO2 (R00261, EC 4.1.1.15). Catalysed by glutamate decarboxylase: BAUCODRAFT_38384.
* 4-Aminobutanoate <=> Succinate semialdehyde. 4-Aminobutanoate + 2-Oxoglutarate <=> Succinate semialdehyde + L-Glutamate (R01648, EC 2.6.1.19). Catalysed by 4-aminobutyrate aminotransferase / (S)-3-amino-2-methylpropionate transaminase: BAUCODRAFT_33510.
* L-Glutamate <=> L-Glutamyl-tRNA(Glu). tRNA(Glu) + L-Glutamate + ATP <=> L-Glutamyl-tRNA(Glu) + Diphosphate + AMP (R05578, EC 6.1.1.17). Catalysed by glutamyl-tRNA synthetase: BAUCODRAFT_105756, BAUCODRAFT_222389.
* (S)-4-Amino-5-oxopentanoate <=> 5-Aminolevulinate. 5-Aminolevulinate <=> (S)-4-Amino-5-oxopentanoate (R02272, EC 5.4.3.8). Catalysed by glutamate-1-semialdehyde 2,1-aminomutase: BAUCODRAFT_457847.
* 5-Aminolevulinate <=> Porphobilinogen. 2 5-Aminolevulinate <=> Porphobilinogen + 2 H2O (R00036, EC 4.2.1.24). Catalysed by porphobilinogen synthase: BAUCODRAFT_452994.
* Porphobilinogen <=> Hydroxymethylbilane. 4 Porphobilinogen + H2O <=> Hydroxymethylbilane + 4 Ammonia (R00084, EC 2.5.1.61). Catalysed by hydroxymethylbilane synthase: BAUCODRAFT_104864.
* Hydroxymethylbilane <=> Uroporphyrinogen III. Hydroxymethylbilane <=> Uroporphyrinogen III + H2O (R03165, EC 4.2.1.75). Catalysed by uroporphyrinogen-III synthase: BAUCODRAFT_513759.
* Uroporphyrinogen III <=> Precorrin 2. 2 S-Adenosyl-L-methionine + Uroporphyrinogen III <=> 2 S-Adenosyl-L-homocysteine + Precorrin 2 (R03194, EC 2.1.1.107). Catalysed by uroporphyrin-III C-methyltransferase: BAUCODRAFT_417635.
* Precorrin 2 <=> Sirohydrochlorin. Precorrin 2 + NAD+ <=> Sirohydrochlorin + NADH + H+ (R03947, EC 1.3.1.76). Catalysed by precorrin-2 dehydrogenase / sirohydrochlorin ferrochelatase: BAUCODRAFT_122397.
